# Biosynthesis of various plant secondary metabolites - Erythrobacter litoralis HTCC2594
KEGG pathway eli00999
Organism: Erythrobacter litoralis HTCC2594 (Prokaryotes > Bacteria > Alphaproteobacteria > Erythrobacter)
Projected from a reference pathway through KEGG orthologs, so not all of it need apply to this organism.
Class: Metabolism > Biosynthesis of other secondary metabolites

Reactions:
  L-Methionine => S-Adenosyl-L-methionine. Orthophosphate + Diphosphate + S-Adenosyl-L-methionine <=> ATP + L-Methionine + H2O (R00177, EC 2.5.1.6). Catalysed by S-adenosylmethionine synthetase: ELI_14285.
  3-Dehydroshikimate => 3,5-Dehydroshikimate. 3-Dehydroshikimate + NADP+ <=> 3,5-Dehydroshikimate + NADPH + H+ (R12885, EC 1.1.1.25). Catalysed by shikimate dehydrogenase: ELI_12990.
